Pathway: Fructose and mannose metabolism - Chlamydia trachomatis L2/25667R
KEGG pathway ctrr00051
Organism: Chlamydia trachomatis L2/25667R (Prokaryotes > Bacteria > Chlamydiota > Chlamydia)
Derived from the reference map by orthology, which does not show that the pathway is active here.
Only part of this genome's gene assignments is listed here.
Class: Metabolism > Carbohydrate metabolism

## Reactions
D-Mannose 6-phosphate <=> D-Mannose 1-phosphate (R01818, EC 5.4.2.8). Catalysed by phosphomannomutase: L225667R_00301.
D-Fructose 6-phosphate => D-Fructose 1,6-bisphosphate. ATP + D-Fructose 6-phosphate <=> ADP + D-Fructose 1,6-bisphosphate (R00756, EC 2.7.1.11). Catalysed by 6-phosphofructokinase 1: L225667R_00207.
D-Fructose 6-phosphate <=> D-Fructose 1,6-bisphosphate. Diphosphate + D-Fructose 6-phosphate <=> Orthophosphate + D-Fructose 1,6-bisphosphate (R00764, EC 2.7.1.90). Catalysed by diphosphate-dependent phosphofructokinase: L225667R_00209.
D-Fructose 1,6-bisphosphate <=> D-Glyceraldehyde 3-phosphate. D-Fructose 1,6-bisphosphate <=> Glycerone phosphate + D-Glyceraldehyde 3-phosphate (R01068, EC 4.1.2.13). Catalysed by fructose-bisphosphate aldolase, class I: L225667R_00219.
D-Glyceraldehyde 3-phosphate <=> Glycerone phosphate (R01015, EC 5.3.1.1). Catalysed by triosephosphate isomerase (TIM): L225667R_00339.
D-Fructose 1-phosphate <=> Glycerone phosphate + D-Glyceraldehyde (R02568, EC 4.1.2.13). Catalysed by fructose-bisphosphate aldolase, class I: L225667R_00219.
